# De Novo Triacylglycerol Biosynthesis TG(i-22:0/21:0/i-18:0) (SMP0041893, PW042797)

Organism: Homo sapiens
Category: Metabolite Pathway / Metabolic

## Summary
A triglyceride (TG, triacylglycerol, TAG, or triacylglyceride) is an ester derived from glycerol and three fatty acids. Triglycerides are the main constituents of body fat in humans and other animals, as well as vegetable fat. They are also present in the blood to enable the bidirectional transference of adipose fat and blood glucose from the liver, and are a major component of human skin oils. (Wikipedia) De novo biosynthesis of triglycerides is also known as the phosphatidic acid pathway, and it is mainly associated with the liver and adipose tissue. All membrane-localized enzymes are coloured dark green in the image. First, dihydroxyacetone phosphate (or glycerone phosphate) from glycolysis is used by the cytosolic enzyme glycerol-3-phosphate dehydrogenase [NAD(+)] to synthesize sn-glycerol 3-phosphate. Second, the mitochondrial outer membrane enzyme glycerol-3-phosphate acyltransferase esterifies an acyl-group to the sn-1 position of sn-glycerol 3-phosphate to form 1-acyl-sn-glycerol 3-phosphate (lysophosphatidic acid or LPA). The next three steps are localized to the endoplasmic reticulum membrane. The enzyme 1-acyl-sn-glycerol-3-phosphate acyltransferase converts LPA into phosphatidic acid (1,2-diacyl-sn-glycerol 3-phosphate) by esterifying an acyl-group to the sn-2 position of the glycerol backbone. Next, magnesium-dependent phosphatidate phosphatase catalyzes the conversion of phosphatidic acid into diacylglycerol. Last, the enzyme diacylglycerol O-acyltransferase synthesizes triacylglycerol from diacylglycerol and a fatty acyl-CoA.

## Reactions and transport
1. NADH + Dihydroxyacetone phosphate + Hydrogen Ion => NAD + Glycerol 3-phosphate; catalysed by Glycerol-3-phosphate dehydrogenase [NAD(+)], cytoplasmic (GPD1)
2. Isodocosanoyl-CoA + Glycerol 3-phosphate => Coenzyme A + LPA(i-22:0/0:0); catalysed by Glycerol-3-phosphate acyltransferase 1, mitochondrial (GPAM)
3. Heneicosanoyl-CoA + LPA(i-22:0/0:0) => Coenzyme A + PA(i-22:0/21:0); catalysed by 1-acyl-sn-glycerol-3-phosphate acyltransferase alpha (AGPAT1)
4. Water + PA(i-22:0/21:0) => DG(i-22:0/21:0/0:0) + Phosphate; catalysed by Phosphatidate phosphatase LPIN1 (LPIN1)
5. DG(i-22:0/21:0/0:0) + Isooctadecanoyl-CoA => Coenzyme A + TG(i-22:0/21:0/i-18:0); catalysed by Diacylglycerol O-acyltransferase 1 (DGAT1)

## Linked pathways
Glycolysis via Dihydroxyacetone phosphate

## Proteins
Glycerol-3-phosphate acyltransferase 1, mitochondrial (GPAM, Q9HCL2); Glycerol-3-phosphate dehydrogenase [NAD(+)], cytoplasmic (GPD1, P21695); 1-acyl-sn-glycerol-3-phosphate acyltransferase alpha (AGPAT1, Q99943); Diacylglycerol O-acyltransferase 1 (DGAT1, O75907); Phosphatidate phosphatase LPIN1 (LPIN1, Q14693)

## Metabolites
Coenzyme A; DG(i-22:0/21:0/0:0); Dihydroxyacetone phosphate; Glycerol 3-phosphate; Heneicosanoyl-CoA; Hydrogen Ion; Isodocosanoyl-CoA; Isooctadecanoyl-CoA; LPA(i-22:0/0:0); NAD; NADH; PA(i-22:0/21:0); Phosphate; TG(i-22:0/21:0/i-18:0); Water

## References
PMID 18238778, PMID 21873652, PMID 16214399, PMID 8944226, PMID 24549054, PMID 7772607, PMID 14702039, PMID 17974005